A KEGG organism pathway
Organism: Pantoea sp. PSNIH1 (Prokaryotes > Bacteria > Enterobacteria > Pantoea)
Projected from a reference pathway through KEGG orthologs, so not all of it need apply to this organism.

Reactions
- 1-Hydroxymethylnaphthalene => 1-Naphthaldehyde. 1-Hydroxymethylnaphthalene + NAD+ <=> 1-Naphthaldehyde + NADH + H+ (R06917, EC 1.1.1.1). Catalysed by S-(hydroxymethyl)glutathione dehydrogenase / alcohol dehydrogenase: PSNIH1_16210, PSNIH1_19905; acetaldehyde dehydrogenase / alcohol dehydrogenase: PSNIH1_14190.
- (2-Naphthyl)methanol => 2-Naphthaldehyde. (2-Naphthyl)methanol + NAD+ <=> 2-Naphthaldehyde + NADH + H+ (R06927, EC 1.1.1.1). Catalysed by S-(hydroxymethyl)glutathione dehydrogenase / alcohol dehydrogenase: PSNIH1_16210, PSNIH1_19905; acetaldehyde dehydrogenase / alcohol dehydrogenase: PSNIH1_14190.

Name of this pathway: Naphthalene degradation - Pantoea sp. PSNIH1
KEGG pathway pant00626
Class: Metabolism > Xenobiotics biodegradation and metabolism
